KBase model GCF_000024605.1, a genome-scale metabolic model of Ammonifex degensii KC4: subsystems with one or two reactions
The model file names no subsystems; reactions are grouped by the subsystem or pathway that their identifiers have in BiGG, VMH, KEGG or MetaCyc, so a group may be only a fragment of its pathway.

Phenylalanine metabolism
- H2O + H+ + 2-Phenylacetamide <=> NH3 + PACT in the cytosol. 2-phenylacetamide amidohydrolase (EC 3.5.1.4), encoded by ADEG_RS07530.
- 2-Oxoglutarate + L-Phenylalanine <=> L-Glutamate + Phenylpyruvate in the cytosol. L-Phenylalanine:2-oxoglutarate aminotransferase (EC 2.6.1.1, 2.6.1.5, 2.6.1.57), encoded by ADEG_RS05830.

(aminomethyl)phosphonate degradation
- H2O + PPi => 2 Phosphate + H+ in the cytosol. diphosphate phosphohydrolase (EC 3.6.1.1), encoded by ADEG_RS08135.

Cysteine Metabolism
- H2S2O3 + O-Acetyl-L-serine + trdrd => Acetate + H+ + Sulfite + L-Cysteine + trdox in the cytosol. O3-acetyl-L-serine:thiosulfate 2-amino-2-carboxyethyltransferase (reducing, L-cysteine-forming) (EC 2.5.1.47, 2.5.1.49), encoded by ADEG_RS00805.

Transport, Vacuolar
- H2O [cytosol] => H2O [extracellular space]. H2Ot5, no gene assigned.
- L-Glutamate [extracellular space] + H+ [extracellular space] <=> L-Glutamate [cytosol] + H+ [cytosol]. GLUt2, encoded by ADEG_RS00540.

Purine and Pyrimidine Biosynthesis
- S-Dihydroorotate + Menaquinone 8 => Orotate + Menaquinol 8 in the cytosol. dihydroorotic acid (menaquinone-8) (EC 1.3.3.1), encoded by ADEG_RS01880 and ADEG_RS01875.

poly(ribitol phosphate) wall teichoic acid biosynthesis I (B. subtilis)
- UDP-N-acetyl-D-mannosamine + Undecaprenyl diphospho N-acetyl-glucosamine <=> UDP + N-Acetyl-beta-D-mannosaminyl-1,4-N-acetyl-D- glucosaminyldiphosphoundecaprenol in the cytosol. UDP-N-acetyl-D-mannosamine:N-acetyl-beta-D-glucosaminyldiphosphoundecaprenol beta-1,4-N-acetylmannosaminyltransferase (EC 2.4.1.187), encoded by ADEG_RS00485.

Sulfur metabolism
- APS + FADH2 => FAD + AMP + 2 H+ + Sulfite in the cytosol. AMP,sulfite:acceptor oxidoreductase (adenosine-5'-phosphosulfate-forming) (EC 1.8.99.2), encoded by ADEG_RS05475 and ADEG_RS04695 and ADEG_RS04690 and ADEG_RS05470.

Teichoic acid biosynthesis
- Isopentenyldiphosphate + all-trans-Hexaprenyl diphosphate => PPi + H+ + all-trans-Heptaprenyl diphosphate in the cytosol. trans-hexaprenyltranstransferase (EC 2.5.1.-, 2.5.1.30), encoded by ADEG_RS06380.

superpathway of phospholipid biosynthesis I (bacteria)
- Glycerol-3-phosphate + strcoa => CoA + 1-octadecanoyl-sn-glycerol 3-phosphate in the cytosol. acyl-CoA:sn-glycerol-3-phosphate 1-O-acyltransferase (EC 2.3.1.15), encoded by ADEG_RS06180 and ADEG_RS04840.

Carbon fixation in photosynthetic organisms
- Sedoheptulose 1,7-bisphosphate <=> Glycerone-phosphate + D-Erythrose4-phosphate in the cytosol. Sedoheptulose 1,7-bisphosphate D-glyceraldehyde-3-phosphate-lyase (EC 4.1.2.-, 4.1.2.13), encoded by ADEG_RS00260.
- D-fructose-6-phosphate + Glyceraldehyde3-phosphate <=> D-Xylulose5-phosphate + D-Erythrose4-phosphate in the cytosol. D-Fructose 6-phosphate:D-glyceraldehyde-3-phosphate glycolaldehyde transferase (EC 2.2.1.1), encoded by (ADEG_RS09390 and ADEG_RS02375) or (ADEG_RS02370 and ADEG_RS09395).

Peptidoglycan Metabolism
- ATP + NH3 + Undecaprenyl-diphospho-N-acetylmuramoyl-(N-acetylglucosamine)-L-alanyl-D-glutamyl-L-lysyl-D-alanyl-D-alanine => ADP + Phosphate + H+ + Undecaprenyl-diphospho-N-acetylmuramoyl-(N-acetylglucosamine)-L-alanyl-D-glutaminyl-L-lysyl-D-alanyl-D-alanine in the cytosol. Undecaprenyl-diphospho-N-acetylmuramoyl-(N-acetylglucosamine)- (EC 6.3.1.2), encoded by ADEG_RS01935 and ADEG_RS09545.

Aminobenzoate degradation
- H2O + Benzamide => NH3 + Benzoate in the cytosol. Acylamide aminohydrolase (EC 3.5.1.4), encoded by ADEG_RS07530.

Pentose and glucuronate interconversions
- UTP + Glucose-1-phosphate <=> PPi + UDP-glucose in the cytosol. UTP:alpha-D-glucose-1-phosphate uridylyltransferase (EC 2.7.7.9), encoded by ADEG_RS09955.

Naphthalene degradation
- Fumarate + 2-Methylnaphthalene => Naphthyl-2-methyl-succinic acid in the cytosol. rxn04712 (EC 4.1.99.-), encoded by ADEG_RS03620.

superpathway of chorismate metabolism
- H2O + GTP => Formate + H+ + 7,8-Dihydroneopterin 3'-triphosphate in the cytosol. GTP 7,8-8,9-dihydrolase (EC 3.5.4.16), encoded by ADEG_RS03010.
- 1-4-Dihydroxy-2-naphthoate + Farnesylfarnesylgeraniol => CO2 + PPi + 2-Demethylmenaquinol 8 in the cytosol. 1,4-dihydroxy-2-naphthoate octaprenyltransferase (EC 2.5.1.74), no gene assigned.

Starch and sucrose metabolism
- D-Glucose + D-glucose-6-phosphate => H2O + Trehalose 6-phosphate in the cytosol. alpha,alpha-Trehalose-6-phosphate phosphoglucohydrolase (EC 3.2.1.122, 3.2.1.93), no gene assigned.
- H2O + Trehalose 6-phosphate => Phosphate + TRHL in the cytosol. Trehalose-6-phosphate phosphohydrolase (EC 3.1.3.12), encoded by ADEG_RS03295.

rubber biosynthesis
- Isopentenyldiphosphate + Farnesyldiphosphate => PPi + H+ + trans,trans,cis-Geranylgeranyl diphosphate in the cytosol. Farnesyl diphosphate:Isopentenyl diphosphate farnesyl cistransferase (EC 2.5.1.-), encoded by ADEG_RS02955.

Fructose and mannose metabolism
- D-fructose-1-phosphate <=> Glycerone-phosphate + D-Glyceraldehyde in the cytosol. D-Fructose 1-phosphate D-glyceraldehyde-3-phosphate-lyase (EC 4.1.2.13), encoded by ADEG_RS00260.
- GDP + D-Mannose1-phosphate <=> Phosphate + GDP-mannose in the cytosol. GDP:D-mannose-1-phosphate guanylyltransferase (EC 2.7.7.22), encoded by ADEG_RS02510.

Glutathione metabolism
- H2O + Cys-Gly <=> Glycine + L-Cysteine in the cytosol. L-cysteinylglycine dipeptidase (EC 3.4.11.1, 3.4.11.2, 3.4.11.23), encoded by ADEG_RS07585 or ADEG_RS03390.
- L-Glutamate + Cys-Gly => H2O + GSH in the cytosol. glutathione gamma-glutamylaminopeptidase (EC 2.3.2.2, 3.4.19.13), no gene assigned.

ATP biosynthesis
- ADP [cytosol] + Phosphate [cytosol] + 4 H+ [extracellular space] <=> H2O [cytosol] + ATP [cytosol] + 3 H+ [cytosol]. F(1)-ATPase (EC 3.6.3.14, 7.1.2.2), encoded by ADEG_RS00380 and ADEG_RS00385 and ADEG_RS00400 and ADEG_RS00395 and ADEG_RS00360 and ADEG_RS00390.

adenosylcobalamin biosynthesis II (aerobic)
- S-Adenosyl-L-methionine + UroporphyrinogenIII <=> S-Adenosyl-homocysteine + H+ + Precorrin 1 in the cytosol. S-adenosyl-L-methionine:uroporphyrinogen-III C-methyltransferase (EC 2.1.1.107), encoded by ADEG_RS06360.
- S-Adenosyl-L-methionine + Precorrin 1 <=> S-Adenosyl-homocysteine + Precorrin 2 in the cytosol. S-adenosyl-L-methionine:precorrin-1 C-methyltransferase (EC 2.1.1.107), encoded by ADEG_RS06360.

D-Alanine metabolism
- L-Alanine <=> D-Alanine in the cytosol. alanine racemase (EC 5.1.1.1), encoded by ADEG_RS08885.
- ATP + 2 D-Alanine => ADP + Phosphate + H+ + Ala-Ala in the cytosol. D-AlanineD-Alanine ligase (ADP-forming) (EC 6.3.2.4), no gene assigned.

Butanoate metabolism
- ATP + CoA + Acetoacetate => PPi + AMP + H+ + Acetoacetyl-CoA in the cytosol. Acetoacetate:CoA ligase (AMP-forming) (EC 6.2.1.16), encoded by ADEG_RS08055.

Nitrogen metabolism
- 2 H2O + NH3 + 6 Cytochrome c3+ <=> 8 H+ + Nitrite + 6 Cytochrome c2+ in the cytosol. ammonia:ferricytochrome-c oxidoreductase (EC 1.7.2.2), encoded by ADEG_RS09550.
- H2O + CO2 => H+ + H2CO3 in the cytosol. carbonate hydro-lyase (carbon-dioxide-forming) (EC 4.2.1.1), no gene assigned.

aerobic respiration I (cytochrome c)
- NADH + H+ + Ubiquinone-8 => NAD + Ubiquinol-8 in the cytosol. dihydronicotinamide adenine dinucleotide-coenzyme Q reductase (EC 1.6.5.2, 1.6.5.3, 1.6.5.9), encoded by ADEG_RS05050.

ophiobolin F biosynthesis
- Isopentenyldiphosphate + Geranylgeranyl diphosphate => PPi + H+ + pendp in the cytosol. geranylgeranyl-diphosphate:isopentenyl-diphosphate transtransferase (EC 2.5.1.81), encoded by ADEG_RS06380.

enterobacterial common antigen biosynthesis
- UDP-N-acetylglucosamine + Undecaprenylphosphate <=> UMP + Undecaprenyl diphospho N-acetyl-glucosamine in the cytosol. UDP-N-acetyl-D-glucosamine:undecaprenyl-phosphate N-acetyl-D-glucosamine phosphotransferase (EC 2.7.8.33), encoded by ADEG_RS09960 and ADEG_RS07010.

Quinone Biosynthesis
- Isopentenyldiphosphate + pendp => PPi + H+ + all-trans-Hexaprenyl diphosphate in the cytosol. PPTT (EC 2.5.1.-, 2.5.1.33), encoded by ADEG_RS06380.

Selenocompound metabolism
- H2O + ATP + Selenide <=> Phosphate + AMP + 2 H+ + Selenophosphate in the cytosol. ATP:selenide, water phosphotransferase (EC 2.7.9.3), encoded by ADEG_RS01535.

beta-Alanine metabolism
- L-Aspartate + H+ => CO2 + beta-Alanine in the cytosol. L-aspartate 1-carboxy-lyase (beta-alanine-forming) (EC 4.1.1.11, 4.1.1.15), encoded by ADEG_RS09465.
- ATP + beta-Alanine + Pantoate => PPi + AMP + 2 H+ + PAN in the cytosol. (R)-Pantoate:beta-alanine ligase (AMP-forming) (EC 6.3.2.1), encoded by ADEG_RS09470 and ADEG_RS05600.

long-chain fatty acid activation
- ATP + CoA + ocdca => PPi + AMP + H+ + strcoa in the cytosol. acyl-coenzyme A ligase (EC 6.2.1.3), encoded by ADEG_RS08055.
- ATP + CoA + Myristic acid => PPi + AMP + H+ + Myristoyl-CoA in the cytosol. acyl-coenzyme A ligase (EC 6.2.1.3), encoded by ADEG_RS08055.

Biotin metabolism
- ATP + CO2 + 7-8-Diaminononanoate => ADP + Phosphate + 3 H+ + Dethiobiotin in the cytosol. 7,8-Diaminononanoate:carbon-dioxide cyclo-ligase (EC 6.3.3.3), encoded by ADEG_RS09275.
- L-Alanine + H+ + Pimeloyl-CoA => CoA + CO2 + 8-Amino-7-oxononanoate in the cytosol. 6-Carboxyhexanoyl-CoA:L-alanine C-carboxyhexanoyltransferase (decarboxylating) (EC 2.3.1.47), encoded by ADEG_RS09270.

Central Metabolism
- CO2 + H+ + Succinyl-CoA + Reducedferredoxin <=> CoA + 2-Oxoglutarate + Oxidizedferredoxin in the cytosol. 2-oxoglutarate synthase (rev) (EC 1.2.7.3), encoded by (ADEG_RS06995 and ADEG_RS10720) or (ADEG_RS06985 and ADEG_RS10710) or (ADEG_RS06990 and ADEG_RS10715) or (ADEG_RS10705 and ADEG_RS07000).

Glycerolipid metabolism
- NAD + Glycerol <=> NADH + H+ + D-Glyceraldehyde in the cytosol. Glycerol:NAD+ oxidoreductase (EC 1.1.1.-, 1.1.1.1, 1.1.1.21), encoded by ADEG_RS06030 and ADEG_RS05310.

Channel-type facilitator
- H+ [extracellular space] + K+ [cytosol] <=> H+ [cytosol] + K+ [extracellular space]. potassium transport out via proton antiport (EC 2.A.37.-.-), encoded by ADEG_RS05875.

Styrene degradation
- H2O + Acrylamide => NH3 + Acrylate in the cytosol. AMID5 (EC 3.5.1.4), encoded by ADEG_RS07530.

Biosynthesis of siderophore group nonribosomal peptides
- Isochorismate => Pyruvate + SALC in the cytosol. isochorismate pyruvate-lyase (salicylate-forming) (EC 4.2.99.21), encoded by ADEG_RS03620.

trehalose biosynthesis I
- UDP-glucose + D-glucose-6-phosphate <=> UDP + Trehalose 6-phosphate in the cytosol. UDPglucose:D-glucose-6-phosphate 1-alpha-D-glucosyltransferase (EC 2.4.1.15), encoded by ADEG_RS03300.

Nucleotide Metabolism
- AMP + Triphosphate <=> ADP + PPi in the cytosol. adenylate kinase (Inorganic triphosphate), encoded by ADEG_RS06250.

superpathway of histidine, purine, and pyrimidine biosynthesis
- S-Dihydroorotate + Ubiquinone-8 => Orotate + Ubiquinol-8 in the cytosol. (S)-dihydroorotate:quinone oxidoreductase (EC 1.3.3.1, 1.3.5.2), encoded by ADEG_RS01880 and ADEG_RS01875.

Tryptophan metabolism
- H2O + Indole-3-acetamide => NH3 + Indoleacetate in the cytosol. Indole-3-acetamide amidohydrolase (EC 3.5.1.4), encoded by ADEG_RS07530.

sedoheptulose bisphosphate bypass
- ATP + Sedoheptulose7-phosphate <=> ADP + H+ + Sedoheptulose 1,7-bisphosphate in the cytosol. ATP:Sedoheptulose 7-phosphate 1-phosphotransferase (EC 2.7.1.11), encoded by ADEG_RS06235 and ADEG_RS02220.

Fatty acid activation
- ATP + CoA + octadecenoate => PPi + AMP + Octadecenoyl-CoA in the cytosol. fatty-acid--CoA ligase (octadecenoate), encoded by ADEG_RS08055.

Fatty Acid Degradation
- 8 NADH + 9 Acetyl-CoA + 7 H2O2 + 9 H+ => 8 H2O + 8 NAD + 7 O2 + 8 CoA + Octadecenoyl-CoA in the cytosol. Fatty acid oxidation (double bond on odd num. carbon), peroxisomal, no gene assigned.
- 7 NADH + 8 Acetyl-CoA + 6 H2O2 + 8 H+ => 7 H2O + 7 NAD + 6 O2 + 7 CoA + Hexadecenoyl-CoA in the cytosol. Fatty acid oxidation (double bond on odd num. carbon), peroxisomal, no gene assigned.

Fatty Acid Metabolism
- 7 H2O + ATP + 7 NAD + 8 CoA + 6 FAD + hexadecenoate => 7 NADH + PPi + AMP + 8 Acetyl-CoA + 2 H+ + 6 FADH2 in the cytosol. Fatty acid oxidation (n-C16:1), no gene assigned.
- 2 H2O + NADP + Octadecenoyl-CoA => NADPH + O2 + 2 H+ + strcoa in the cytosol. stearoyl-CoA desaturase (n-C18:0CoA -> n-C18:1CoA), no gene assigned.

Valine, leucine, and isoleucine metabolism
- NAD + 2-Isopropylmalate => NADH + CO2 + 4MOP in the cytosol. 3-isopropylmalate dehydrogenase, no gene assigned.

Toluene degradation
- H2O + NADP + p-Hydroxybenzaldehyde => NADPH + 2 H+ + 4-Hydroxybenzoate in the cytosol. 4-Hydroxybenzaldehyde:NADP+ oxidoreductase (EC 1.2.1.7), no gene assigned.

L-lysine biosynthesis I
- Pyruvate + L-Aspartate4-semialdehyde => 2 H2O + H+ + Dihydrodipicolinate in the cytosol. L-Aspartate-4-semialdehyde hydro-lyase (adding pyruvate and cyclizing) (EC 4.2.1.52), no gene assigned.

L-isoleucine degradation I
- NAD + CoA + 3MOP => NADH + CO2 + 2-Methylbutyryl-CoA in the cytosol. (S)-3-methyl-2-oxopentanoate:NAD+ 2-oxidoreductase (CoA-methylbutanoylating) (EC 1.2.1.-, 1.2.1.25), no gene assigned.

L-leucine degradation I
- NAD + CoA + 4MOP => NADH + CO2 + Isovaleryl-CoA in the cytosol. 4-methyl-2-oxopentanoate:NAD+ oxidoreductase (CoA-mehtylpropanoylating) (EC 1.2.1.25), no gene assigned.

Threonine and Lysine Metabolism
- NADPH + NH3 + 2 H+ + tetrahydrodipicolinate => NADP + meso-2,6-Diaminopimelate in the cytosol. diaminopimelate dehydrogenase, no gene assigned.

Citric Acid Cycle
- Fumarate + 2-Demethylmenaquinol 8 => Succinate + 2-Demethylmenaquinone 8 in the cytosol. fumarate reductase (EC 1.3.99.1), no gene assigned.